One subsystem of AGORA2 Helicobacter pylori P12, a genome-scale metabolic model of Helicobacter pylori P12, version 2.01: 13 reactions and 20 genes.
Reactions are grouped by the subsystem they have in other AGORA2 strains.

1. Acetyl Coenzyme A C-Acetyltransferase, EC 2.3.1.9
   2 Acetyl-CoA <=> Acetoacetyl-CoA + CoA  (cytoplasm)
   Genes: HPP12_RS03565 or WP_001006906.1 or HPP12_RS03565

2. 2-Aminomuconate Reductase, EC 1.5.1.-
   2-aminomuconate(2-) + H2O + H+ + NADPH => 2-oxoadipate(2-) + NADP+ + Ammonium  (cytoplasm)
   Genes: WP_001169334.1

3. anthranilate synthase, EC 4.1.3.27
   chorismate + L-glutamine => anthranilate + L-glutamate + H+ + Pyruvate  (cytoplasm)
   Genes: 570508.6.1312_2.peg or 570508.6.1313_1.peg

4. anthranilate phosphoribosyltransferase, EC 2.4.2.18
   anthranilate + 5-Phospho-alpha-D-ribose 1-diphosphate => Diphosphate + N-(5-Phospho-D-ribosyl)anthranilate  (cytoplasm)
   Genes: 570508.6.1311_5.peg

5. phosphoribosylanthranilate isomerase, EC 5.3.1.24
   N-(5-Phospho-D-ribosyl)anthranilate <=> 1-(2-Carboxyphenylamino)-1-deoxy-D-ribulose 5-phosphate  (cytoplasm)
   Genes: 570508.6.1310_9_6.peg

6. indole-3-glycerol-phosphate synthase, EC 4.1.1.48
   1-(2-Carboxyphenylamino)-1-deoxy-D-ribulose 5-phosphate + H+ => C-(3-Indolyl)-glycerol 3-phosphate + CO2 + H2O  (cytoplasm)
   Genes: 570508.6.1310_9_6.peg

7. tryptophan synthase (indoleglycerol phosphate), EC 4.2.1.20
   C-(3-Indolyl)-glycerol 3-phosphate + L-serine => Glyceraldehyde 3-phosphate + H2O + L-tryptophan  (cytoplasm)
   Genes: 570508.6.1308_10.peg or 570508.6.1309_11.peg

8. (1S,2R)-1-C-(indol-3-yl)glycerol 3-phosphate, EC 4.2.1.20
   C-(3-Indolyl)-glycerol 3-phosphate <=> Glyceraldehyde 3-phosphate + Indole  (cytoplasm)
   Genes: (HPP12_RS06390 and HPP12_RS06385) or HPP12_RS00835

9. tryptophan synthase (indole), EC 4.2.1.122, 4.2.1.20
   Indole + L-serine => H2O + L-tryptophan  (cytoplasm)
   Genes: (HPP12_RS06390 and HPP12_RS06385) or HPP12_RS00835

10. anthranilate synthase 2, EC 4.1.3.27
   chorismate + Ammonium => anthranilate + H2O + H+ + Pyruvate  (cytoplasm)
   Genes: HPP12_RS06410 and HPP12_RS06405

11. 5-(2-Formylethyl)-4,6-dihydroxypicolinate: NADP+ Oxidoreductase
   5-(beta-Formylethyl)-4,6-dihydroxypicolinate + H2O + NADP+ <=> 5-(beta-Carboxyethyl)-4,6-dihydroxypicolinate + 2 H+ + NADPH  (cytoplasm)
   Genes: WP_000860929.1 or HPP12_RS05890

12. 5-(2-Formylethyl)-4,6-dihydroxypicolinate: NAD+ Oxidoreductase
   5-(beta-Formylethyl)-4,6-dihydroxypicolinate + H2O + NAD+ <=> 5-(beta-Carboxyethyl)-4,6-dihydroxypicolinate + 2 H+ + NADH  (cytoplasm)
   Genes: HPP12_RS05890 or WP_000860929.1

13. Catalase, EC 1.11.1.6
   2 3-hydroxyanthranilate + 4 O2 => Cinnavalininate + 2 Hydrogen peroxide + 4 H+ + 2 superoxide  (cytoplasm)
   Genes: WP_000719590.1 or HPP12_RS02525 or WP_000247342.1 or HPP12_RS04445

Genes: HPP12_RS03565, WP_001006906.1, WP_001169334.1, 570508.6.1311_5.peg, 570508.6.1312_2.peg, 570508.6.1313_1.peg, HPP12_RS06410, HPP12_RS06405, WP_000860929.1, HPP12_RS05890, WP_000719590.1, HPP12_RS02525, WP_000247342.1, HPP12_RS04445, 570508.6.1310_9_6.peg, 570508.6.1308_10.peg, 570508.6.1309_11.peg, HPP12_RS06390, HPP12_RS06385, HPP12_RS00835

Subsystem: Tryptophan metabolism